Organism: Bos taurus
Category: Metabolic

## Description
A triglyceride (TG, triacylglycerol, TAG, or triacylglyceride) is an ester derived from glycerol and three fatty acids. Triglycerides are the main constituents of body fat in humans and other animals, as well as vegetable fat. They are also present in the blood to enable the bidirectional transference of adipose fat and blood glucose from the liver, and are a major component of human skin oils (Wikipedia). De novo biosynthesis of triglycerides is also known as the phosphatidic acid pathway, and it is mainly associated with the liver and adipose tissue. All membrane-localized enzymes are coloured dark green in the image. First, dihydroxyacetone phosphate (or glycerone phosphate) from glycolysis is used by the cytosolic enzyme glycerol-3-phosphate dehydrogenase [NAD(+)] to synthesize sn-glycerol 3-phosphate. Second, the mitochondrial outer membrane enzyme glycerol-3-phosphate acyltransferase esterifies an acyl-group to the sn-1 position of sn-glycerol 3-phosphate to form 1-acyl-sn-glycerol 3-phosphate (lysophosphatidic acid or LPA). The next three steps are localized to the endoplasmic reticulum membrane. The enzyme 1-acyl-sn-glycerol-3-phosphate acyltransferase converts LPA into phosphatidic acid (1,2-diacyl-sn-glycerol 3-phosphate) by esterifying an acyl-group to the sn-2 position of the glycerol backbone. Next, magnesium-dependent phosphatidate phosphatase catalyzes the conversion of phosphatidic acid into diacylglycerol. Last, the enzyme diacylglycerol O-acyltransferase synthesizes triacylglycerol from diacylglycerol and a fatty acyl-CoA.

## Reactions and transport
1. NADH + Dihydroxyacetone phosphate + Hydrogen Ion => NAD + Glycerol 3-phosphate; catalysed by Glycerol-3-phosphate dehydrogenase [NAD(+)], cytoplasmic (GPD1)
2. Tetradecanoyl-CoA + Glycerol 3-phosphate => Coenzyme A + LPA(14:0/0:0); catalysed by Dihydroxyacetone phosphate acyltransferase (GNPAT)
3. Transport: LPA(14:0/0:0) [Mitochondrial Outer Membrane] => LPA(14:0/0:0) [Endoplasmic Reticulum Membrane]
4. LPA(14:0/0:0) + Eicosadienoyl-CoA => Coenzyme A + PA(14:0/20:2(11Z,14Z)); catalysed by 1-acyl-sn-glycerol-3-phosphate acyltransferase alpha (AGPAT1)
5. Water + PA(14:0/20:2(11Z,14Z)) => DG(14:0/20:2(11Z,14Z)/0:0) + Phosphate; catalysed by Lipin 1 (LPIN1)
6. DG(14:0/20:2(11Z,14Z)/0:0) + Adrenoyl-CoA => TG(14:0/20:2(11Z,14Z)/22:4(7Z,10Z,13Z,16Z)) + Coenzyme A; catalysed by Diacylglycerol O-acyltransferase 1 (DGAT1)

## Linked pathways
Glycolysis via Dihydroxyacetone phosphate

## Proteins
Glycerol-3-phosphate dehydrogenase [NAD(+)], cytoplasmic (GPD1, Q5EA88); Dihydroxyacetone phosphate acyltransferase (GNPAT, A4IF87); Lipin 1 (LPIN1, E1BPE8); Diacylglycerol O-acyltransferase 1 (DGAT1, Q8MK44); 1-acyl-sn-glycerol-3-phosphate acyltransferase alpha (AGPAT1, Q95JH2)

## Metabolites
Adrenoyl-CoA; Coenzyme A; DG(14:0/20:2(11Z,14Z)/0:0); Dihydroxyacetone phosphate; Eicosadienoyl-CoA; Glycerol 3-phosphate; Hydrogen Ion; LPA(14:0/0:0); NAD; NADH; PA(14:0/20:2(11Z,14Z)); Phosphate; TG(14:0/20:2(11Z,14Z)/22:4(7Z,10Z,13Z,16Z)); Tetradecanoyl-CoA; Water

Pathway: De Novo Triacylglycerol Biosynthesis TG(14:0/20:2(11Z,14Z)/22:4(7Z,10Z,13Z,16Z)) (SMP0072976, PW073992)